AA3 (Toepfer-Lab/C7-maize-syncom): Oxidative Phosphorylation
Organism: an organism or community that the file does not name
16 reactions and 20 genes.
The model file names no subsystems; reactions are grouped by the subsystem or pathway that their identifiers have in BiGG, VMH, KEGG or MetaCyc, so a group may be only a fragment of its pathway.

- 0.5 O2 + 2 Ferrocytochrome c C42H53FeN8O6S2 -> H2O + 2 Ferricytochrome c C42H52FeN8O6S2 in the cytosol. CYO1b, encoded by WP_070416200.1 and WP_079235730.1 and WP_079235731.1 and WP_079236044.1.
- 2 H+ [cytosol] + 0.5 O2 [cytosol] + Ubiquinol-8 [cytosol] -> H2O [cytosol] + 2 H+ [extracellular space] + Ubiquinone-8 [cytosol]. Cytochrome oxidase bd (ubiquinol-8: 2 protons), encoded by WP_079235741.1 or (WP_079235741.1 and WP_079235742.1).
- Glycerol 3-phosphate + Ubiquinone-8 -> Dihydroxyacetone phosphate + Ubiquinol-8 in the cytosol. Glycerol-3-phosphate dehydrogenase (ubiquinone-8), encoded by WP_099051906.1.
- D-Glucose [periplasm] + H2O [periplasm] + Ubiquinone-8 [cytosol] -> D-Gluconate [periplasm] + H+ [periplasm] + Ubiquinol-8 [cytosol]. Glucose dehydrogenase (ubiquinone-8 as acceptor) (periplasm), encoded by WP_079239092.1.
- L-Lactate + Ubiquinone-8 -> Pyruvate + Ubiquinol-8 in the cytosol. L-Lactate dehydrogenase (ubiquinone) (EC 1.1.2.3), encoded by WP_193435402.1.
- H2O + Pyruvate + Ubiquinone-8 -> Acetate + CO2 + Ubiquinol-8 in the cytosol. Pyruvate oxidase, encoded by WP_079237791.1.
- H+ + NADH + Ubiquinone-8 -> NAD+ + Ubiquinol-8 in the cytosol. NADH dehydrogenase (ubiquinone-8 ), encoded by WP_079236077.1 or WP_079239027.1.
- 2-Demethylmenaquinone 8 + H+ + NADH -> 2-Demethylmenaquinol 8 + NAD+ in the cytosol. NADH dehydrogenase (demethylmenaquinone-8 & 0 protons), encoded by WP_079236077.1.
- H+ + NADPH + Ubiquinone-8 -> NADP+ + Ubiquinol-8 in the cytosol. NADPH Quinone Reductase (Ubiquinone-8), encoded by WP_079236501.1.
- ATP + Phosphate -> ADP + Diphosphate in the cytosol. Polyphosphate kinase, encoded by WP_079238150.1.
- ATP + Diphosphate -> ADP + Inorganic triphosphate in the cytosol. Polyphosphate kinase, encoded by WP_079237264.1 or WP_079238150.1.
- 2 O2 + Ubiquinol-8 -> 2 H+ + 2 Superoxide anion + Ubiquinone-8 in the cytosol. Quinol monooxygenase (Ubiquinol-8), no gene assigned.
- H+ + NADPH + Oxidized thioredoxin -> NADP+ + Reduced thioredoxin in the cytosol. Thioredoxin reductase (NADPH) (EC 1.6.4.5, 1.8.1.9), encoded by WP_022832611.1 or WP_079236314.1 or WP_079236379.1 or WP_079237079.1.
- 2 H+ [cytosol] + Menaquinol 8 [cytosol] + 0.5 O2 [cytosol] -> H2O [cytosol] + 2 H+ [periplasm] + Menaquinone 8 [cytosol]. Cytochrome oxidase bd (menaquinol-8: 2 protons) (periplasm), encoded by WP_079235741.1 and WP_079235742.1 and WP_079235743.1.
- L-Lactate + Menaquinone 8 -> Menaquinol 8 + Pyruvate in the cytosol. L-Lactate dehydrogenase (menaquinone) (EC 1.1.2.3), encoded by WP_193435402.1.
- H+ + Menaquinone 8 + NADH -> Menaquinol 8 + NAD+ in the cytosol. NADH dehydrogenase (menaquinone-8 & 0 protons), encoded by WP_079236077.1.